Murein Biosynthesis in Bradyrhizobium japonicum
Subsystem of Bradyrhizobium japonicum_GCF_001887695.1 (jmcamza/biotech-strains-gems), a genome-scale metabolic model of Bradyrhizobium japonicum. It holds 12 reactions and 9 genes.
The model file names no subsystems; reactions are grouped by the subsystem or pathway that their identifiers have in BiGG, VMH, KEGG or MetaCyc, so a group may be only a fragment of its pathway.

1. Murein D,D-carboxypeptidase (murein5p3p) (periplasm), EC 3.4.16.4
   H2O + Two linked disacharide pentapeptide and tripeptide murein units (uncrosslinked, middle of chain) -> D-Alanine + Two linked disacharide tetrapeptide and tripeptide murein units (uncrosslinked, middle of chain)  (periplasm)
   Genes: WP_071909291.1 or WP_071913024.1 or WP_071913911.1

2. Murein L,D-carboxypeptidase (murein4p3p) (periplasm), EC 3.4.17.13
   H2O + Two linked disacharide tetrapeptide and tripeptide murein units (uncrosslinked, middle of chain) -> D-Alanine + Two linked disacharide tripeptide murein units (uncrosslinked, middle of chain)  (periplasm)

3. Murein polymerizing transglycosylase
   2 Undecaprenyl-diphospho-N-acetylmuramoyl-(N-acetylglucosamine)-L-ala-D-glu-meso-2,6-diaminopimeloyl-D-ala-D-ala [cytosol] -> 2 H+ [cytosol] + 2 Undecaprenyl diphosphate [cytosol] + Two linked disacharide pentapeptide murein units (uncrosslinked, middle of chain) [periplasm]
   Genes: WP_071909006.1 or WP_071910386.1 or WP_071914146.1 or WP_071914354.1 or (WP_071912097.1 and WP_071914146.1)

4. Murein crosslinking transpeptidase 1A:(A2pm->D-ala) (periplasm)
   Two linked disacharide pentapeptide murein units (uncrosslinked, middle of chain) -> D-Alanine + Two disacharide linked murein units, pentapeptide crosslinked tetrapeptide (A2pm->D-ala) (middle of chain)  (periplasm)

5. Murein D,D-carboxypeptidase (murein5px4p) (periplasm), EC 3.4.16.4
   H2O + Two disacharide linked murein units, pentapeptide crosslinked tetrapeptide (A2pm->D-ala) (middle of chain) -> D-Alanine + Two disacharide linked murein units, tetrapeptide corsslinked tetrapeptide (A2pm->D-ala) (middle of chain)  (periplasm)
   Genes: WP_071909291.1 or WP_071913024.1 or WP_071913911.1

6. Murein crosslinking transpeptidase 1B:(A2pm->A2pm) (periplasm)
   Two linked disacharide pentapeptide murein units (uncrosslinked, middle of chain) -> D-Alanyl-D-alanine + Two disacharide linked murein units, pentapeptide corsslinked tripeptide (A2pm->A2pm) (middle of chain)  (periplasm)

7. Murein D,D-carboxypeptidase (murein5p5p) (periplasm), EC 3.4.16.4
   H2O + Two linked disacharide pentapeptide murein units (uncrosslinked, middle of chain) -> D-Alanine + Two linked disacharide pentapeptide and tetrapeptide murein units (uncrosslinked, middle of chain)  (periplasm)
   Genes: WP_071909291.1 or WP_071913024.1 or WP_071913911.1

8. Murein D,D-carboxypeptidase (murein5p4p) (periplasm), EC 3.4.16.4
   H2O + Two linked disacharide pentapeptide and tetrapeptide murein units (uncrosslinked, middle of chain) -> D-Alanine + Two linked disacharide tetrapeptide murein units (uncrosslinked, middle of chain)  (periplasm)
   Genes: WP_071909291.1 or WP_071913024.1 or WP_071913911.1

9. Murein L,D-carboxypeptidase (murein4p4p) (periplasm), EC 3.4.17.13
   H2O + Two linked disacharide tetrapeptide murein units (uncrosslinked, middle of chain) -> D-Alanine + Two linked disacharide tetrapeptide and tripeptide murein units (uncrosslinked, middle of chain)  (periplasm)

10. Murein polymerizing transglycosylase 2 (three linked units)
   Undecaprenyl-diphospho-N-acetylmuramoyl-(N-acetylglucosamine)-L-ala-D-glu-meso-2,6-diaminopimeloyl-D-ala-D-ala [cytosol] + Two linked disacharide pentapeptide murein units (uncrosslinked, middle of chain) [periplasm] -> H+ [cytosol] + Undecaprenyl diphosphate [cytosol] + Three linked disacharide pentapeptide murein units (uncrosslinked, middle of chain) [periplasm]
   Genes: WP_071909031.1 or WP_071914146.1 or (WP_071912097.1 and WP_071914146.1)

11. Murein crosslinking transpeptidase 1A:(A2pm->D-ala) (periplasm)
   Three linked disacharide pentapeptide murein units (uncrosslinked, middle of chain) -> 2 D-Alanine + Three disacharide linked murein units (pentapeptide crosslinked tetrapeptide (A2pm->D-ala) tetrapeptide corsslinked tetrapeptide (A2pm->D-ala)) (middle of chain)  (periplasm)

12. Murein D,D-carboxypeptidase (murein5px4px4p) (periplasm), EC 3.4.16.4
   H2O + Three disacharide linked murein units (pentapeptide crosslinked tetrapeptide (A2pm->D-ala) tetrapeptide corsslinked tetrapeptide (A2pm->D-ala)) (middle of chain) -> D-Alanine + Three disacharide linked murein units (tetrapeptide crosslinked tetrapeptide (A2pm->D-ala) & tetrapeptide corsslinked tetrapeptide (A2pm->D-ala)) (middle of chain)  (periplasm)
   Genes: WP_071909291.1 or WP_071913024.1 or WP_071913911.1

Genes: WP_071909291.1, WP_071913024.1, WP_071913911.1, WP_071909006.1, WP_071910386.1, WP_071914146.1, WP_071914354.1, WP_071912097.1, WP_071909031.1